Valine, leucine and isoleucine degradation in Pseudomonas putida KT2440
Subsystem of KT2440-Final (SBRG/Pseudomonas_putida_GEMs), a genome-scale metabolic model of Pseudomonas putida KT2440. It holds 10 reactions and 7 genes.
The model file names no subsystems; reactions are grouped by the subsystem or pathway that their identifiers have in BiGG, VMH, KEGG or MetaCyc, so a group may be only a fragment of its pathway.

1. 3 hydroxyacyl CoA dehydratase 3 hydroxyisobutyryl CoA mitochondria, EC 4.2.1.17
   2-Methylprop-2-enoyl-CoA + H2O -> (S)-3-Hydroxyisobutyryl-CoA  (cytosol)

2. methylcrotonoyl CoA carboxylase, EC 6.4.1.4
   3-Methylbut-2-enoyl-CoA + ATP + Bicarbonate -> 3-Methylglutaconyl-CoA + ADP + H+ + Phosphate  (cytosol)
   Genes: mccB [PP_4065] and mccA [PP_4067]

3. methylglutaconyl CoA hydratase, EC 4.2.1.18
   3-Methylglutaconyl-CoA + H2O -> Hydroxymethylglutaryl CoA  (cytosol)
   Genes: liuC [PP_4066]

4. 2 oxoisovalerate dehydrogenase acylating 4 methyl 2 oxopentaoate, EC 1.2.1.25
   4-Methyl-2-oxopentanoate + CoA + NAD+ <-> CO2 + Isovaleryl-CoA + NADH  (cytosol)
   Genes: bkdAA [PP_4401] and bkdAB [PP_4402] and bkdB [PP_4403] and lpdV [PP_4404]

5. 2 oxoisovalerate dehydrogenase acylating 3 methyl 2 oxobutanoate, EC 1.2.1.25
   3-Methyl-2-oxobutanoate + CoA + NAD+ -> CO2 + Isobutyryl-CoA + NADH  (cytosol)
   Genes: bkdAA [PP_4401] and bkdAB [PP_4402] and bkdB [PP_4403] and lpdV [PP_4404]

6. 2 oxoisovalerate dehydrogenase acylating 3 methyl 2 oxopentanoate, EC 1.2.1.25
   (S)-3-Methyl-2-oxopentanoate + CoA + NAD+ -> 2-Methylbutanoyl-CoA + CO2 + NADH  (cytosol)
   Genes: bkdAA [PP_4401] and bkdAB [PP_4402] and bkdB [PP_4403] and lpdV [PP_4404]

7. acyl CoA dehydrogenase 2 Methyl butanoyl CoA, EC 1.3.99.2
   2-Methylbutanoyl-CoA + FAD -> Trans-2-Methylbut-2-enoyl-CoA + FADH2  (cytosol)

8. 2 Methylprop 2 enoyl CoA 2 Methylbut 2 enoyl CoA, EC 4.2.1.17
   Trans-2-Methylbut-2-enoyl-CoA + H2O -> (S)-3-Hydroxy-2-methylbutyryl-CoA  (cytosol)

9. 3 hydroxyacyl CoA dehydrogenase 2 Methylacetoacetyl CoA, EC 1.1.1.35
   (S)-3-Hydroxy-2-methylbutyryl-CoA + NAD+ <-> 2-Methyl-3-acetoacetyl-CoA + H+ + NADH  (cytosol)

10. 2 Methylacetyl CoA thiolase, EC 2.3.1.16
   2-Methyl-3-acetoacetyl-CoA + CoA -> Acetyl-CoA + Propanoyl-CoA  (cytosol)